nitric oxide biosynthesis I (plants) in an organism or community that the file does not name
Subsystem of filtered-Reactions.tbl (DriesClose/Validation-PaRMMoSaHN), a genome-scale metabolic model of an organism or community that the file does not name. It holds 4 reactions and 1 gene.

1. L-Arginine,NADPH:oxygen oxidoreductase (nitric-oxide-forming) (rxn00399_c0), EC 1.14.13.39
   NADPH + 3 O2 + 2 L-Arginine -> 2 H2O + H+ + NADP + 2 Citrulline + 2 NO  (cytosol)
   Genes: KDHFCO_01210

2. L-Arginine,NADPH:oxygen oxidoreductase (N-(omega)-hydroxyarginine-forming) (rxn00400_c0), EC 1.14.13.39
   H+ + NADPH + O2 + L-Arginine -> H2O + NADP + N-(omega)-Hydroxyarginine  (cytosol)
   Genes: KDHFCO_01210
   MetaNetX MNXR106582

3. N-(omega)-Hydroxyarginine,NADPH:oxygen oxidoreductase (rxn00082_c0), EC 1.14.13.39
   NADPH + 2 O2 + 2 N-(omega)-Hydroxyarginine -> 2 H2O + H+ + NADP + 2 Citrulline + 2 NO  (cytosol)
   Genes: KDHFCO_01210

4. L-Arginine,NADPH:oxygen oxidoreductase (nitric-oxide-forming) (rxn14058_c0), EC 1.14.13.39
   H+ + 3 NADPH + 4 O2 + 2 L-Arginine -> 4 H2O + 3 NADP + 2 Citrulline + 2 NO  (cytosol)
   Genes: KDHFCO_01210